1496.3132.PATRIC.KEGGprot.bhi (csbl/cdifficile_diet_interactions): Lysine biosynthesis
Organism: an organism or community that the file does not name
12 reactions and 35 genes.
The model file names no subsystems; reactions are grouped by the subsystem or pathway that their identifiers have in BiGG, VMH, KEGG or MetaCyc, so a group may be only a fragment of its pathway.
Gene identifiers with a prefix, such as mas:Mahau_2250, appear to be sequence matches in KEGG and can belong to other species.

reaction | equation | compartment | EC | gene rule | PMID
rxn17384_c: 2-Aminoadipic Aminotransferase | 2-Oxoglutarate + L-2-Aminoadipate <=> L-Glutamate + 2-Oxoadipate | cytosol | 2.6.1.39 | mas:Mahau_2250 or cdc:CD196_3478 or cck:Ccar_08480 or dai:Desaci_2415 or cdc:CD196_2268 or aoe:Clos_1183 or cdrk:B9W14_12950 or roc:HF520_02675 or dgi:Desgi_0526 | -
rxn03087_c: N-Succinyl-L-2,6-Diaminoheptanedioate:2-Oxoglutarate Amino-Transferase | 2-Oxoglutarate + N-Succinyl-L-2,6-diaminopimelate <=> N-Succinyl-L-2-amino-6-oxopimelate + L-Glutamate | cytosol | 2.6.1.17 | cdc:CD196_1901 | -
rxn03031_c: Succinyl-Coa:2,3,4,5-Tetrahydropyridine-2,6-Dicarboxylate N-Succinyltransferase | H2O + Succinyl-CoA + tetrahydrodipicolinate <=> N-Succinyl-L-2-amino-6-oxopimelate + CoA | cytosol | 2.3.1.117 | cdc:CD196_3041 | -
rxn01973_c: N-Succinyl-LL-2,6-diaminoheptanedioate amidohydrolase | N-Succinyl-L-2,6-diaminopimelate + H2O <=> Succinate + LL-2,6-Diaminopimelate | cytosol | 3.5.1.18 | cdc:CD196_0307 or cdc:CD196_1852 or cdc:CD196_0152 or jeh:EJN90_09380 or tli:Tlie_0019 or puf:UFO1_1051 or lacy:A4V08_35160 or pub:SAR11_0462 or plx:CW734_04390 | -
rxn27789_c: DAPE | LL-2,6-Diaminopimelate <=> meso-2,6-Diaminopimelate | cytosol | 5.1.1.7 | cdc:CD196_2430 | -
rxn27788_c: DAP-decarboxylase | meso-2,6-Diaminopimelate + H+ => L-Lysine + CO2 | cytosol | 4.1.1.20 | cdc:CD196_1917 or caer:CSV91_01285 or cdc:CD196_1728 | -
rxn02011_c: Udp-N-Acetylmuramoyl-L-Alanyl-D-Glutamate:(L)-Meso-2,6-Diaminoheptanedioate Gamma-Ligase (Adp-Forming) | UDP-N-acetylmuramoyl-L-alanyl-D-glutamate + ATP + meso-2,6-Diaminopimelate => UDP-N-acetylmuramoyl-L-alanyl-D-gamma-glutamyl-meso-2-6-diaminopimelate + ADP + Phosphate + H+ | cytosol | 6.3.2.13 | smur:BWP33_05770 or cdc:CD196_2505 | -
rxn13914_c: UDP-N-acetylmuramoyl-L-alanyl-D-glutamyl-meso-2,6-diaminopimeloyl-D-alanyl-D-alanine synthetase | Ala-Ala + UDP-N-acetylmuramoyl-L-alanyl-D-gamma-glutamyl-meso-2-6-diaminopimelate + ATP <=> UDP-N-acetylmuramoyl-L-alanyl-D-glutamyl-6-carboxy-L-lysyl-D-alanyl- D-alanine + ADP + Phosphate + H+ | cytosol | 6.3.2.10, 6.3.2.15 | thu:AC731_011185 or dsf:UWK_01734 or cdc:CD196_2496 or halk:CUU95_12670 | -
rxn01972_c: N6-Acetyl-LL-2,6-diaminoheptanedioate amidohydrolase | N-acetyl-LL-2,6-diaminopimelate + H2O <=> LL-2,6-Diaminopimelate + Acetate | cytosol | 3.5.1.47 | mpz:Marpi_0578 or cdf:CD630_32210 | -
rxn30391_c: Homocitrate Synthase | H2O + Acetyl-CoA + 2-Oxoglutarate => Homocitrate + CoA + H+ | cytosol | 2.3.3.14, 4.1.3.21 | cdc:CD196_0781 | -
rxn27816_c: (S)-2,3,4,5-tetrahydropyridine-2,6-dicarboxylate:NAD(P)+ oxidoreductase | tetrahydrodipicolinate + NAD <=> Dihydrodipicolinate + NADH + H+ | cytosol | 1.3.1.26 | cdf:CD630_32290 or cdc:CD196_3040 | -
rxn27815_c: (S)-2,3,4,5-tetrahydropyridine-2,6-dicarboxylate:NAD(P)+ oxidoreductase | NADP + tetrahydrodipicolinate <=> NADPH + H+ + Dihydrodipicolinate | cytosol | 1.3.1.26 | cdf:CD630_32290 or cdc:CD196_3040 | -

Genes: mas:Mahau_2250, cdc:CD196_3478, cck:Ccar_08480, dai:Desaci_2415, cdc:CD196_2268, aoe:Clos_1183, cdrk:B9W14_12950, roc:HF520_02675, dgi:Desgi_0526, cdc:CD196_1917, caer:CSV91_01285, cdc:CD196_1728, thu:AC731_011185, dsf:UWK_01734, cdc:CD196_2496, halk:CUU95_12670, smur:BWP33_05770, cdc:CD196_2505, cdc:CD196_0307, cdc:CD196_1852, cdc:CD196_0152, jeh:EJN90_09380, tli:Tlie_0019, puf:UFO1_1051, lacy:A4V08_35160, pub:SAR11_0462, plx:CW734_04390, cdc:CD196_0781, cdc:CD196_2430, mpz:Marpi_0578, cdf:CD630_32210, cdf:CD630_32290, cdc:CD196_3040, cdc:CD196_1901, cdc:CD196_3041